BiGGr 562_61628, a genome-scale metabolic model of Escherichia coli (genome 562.61628): subsystems with one or two reactions
The model file names no subsystems; reactions are grouped by the subsystem or pathway that their identifiers have in BiGG, VMH, KEGG or MetaCyc, so a group may be only a fragment of its pathway.

Inorganic polyphosphates metabolism
- H2O + diphosphate(3-) → hydron + 2 phosphate in the cytosol. inorganic diphosphatase, encoded by BDJGFDGB_00151 or BDJGFDGB_05045 or BDJGFDGB_01869.

Vitamins & Cofactor Biosynthesis
- (S)-malate(2-) + NAD(1-) ⇌ hydron + NADH(2-) + oxaloacetate(2-) in the cytosol. malate dehydrogenase (EC 1.1.1.299, 1.1.1.37), encoded by BDJGFDGB_00731.

Nicotinate and nicotinamide metabolism
- H2O + NAD(1-) → adenosine 5'-monophosphate(2-) + 2 hydron + NMN(-) in the cytosol. NAD diphosphatase (EC 3.6.1.22, 3.6.1.9), encoded by BDJGFDGB_01613 or BDJGFDGB_04948.

Cell Wall/Membrane/Envelope Metabolism
- phosphonatoenolpyruvate + UDP-N-acetyl-alpha-D-glucosamine(2-) → phosphate + UDP-N-acetyl-3-O-(1-carboxylatovinyl)-alpha-D-glucosamine(3-) in the cytosol. UDP-N-acetylglucosamine 1-carboxyvinyltransferase, encoded by BDJGFDGB_00686.

Folate biosynthesis
- 2-amino-6-(hydroxymethyl)-7,8-dihydropteridin-4-ol + ATP(4-) → (2-amino-4-hydroxy-7,8-dihydropteridin-6-yl)methyl diphosphate(3-) + adenosine 5'-monophosphate(2-) + hydron in the cytosol. 6-hydroxymethyl-dihydropterin pyrophosphokinase, encoded by BDJGFDGB_02213.

Nucleotides and nucleic acids
- 2 H2O + dioxygen + 7H-purine-2,6,8-triol → 1-(5-hydroxy-2-oxo-2,3-dihydroimidazol-4-yl)urea + CO2 + hydrogen peroxide in the cytosol. uricase (EC 1.7.3.3), no gene assigned.

Carbohydrate Metabolism
- ATP(4-) + D-tagatopyranose 1-phosphate(2-) → ADP(3-) + hydron + D-tagatofuranose 1,6-bisphosphate(4-) in the cytosol. Phosphofructokinase, encoded by BDJGFDGB_01519.

Pyrimidine metabolism
- L-aspartate(1-) + carbamoyl phosphate(2-) → N-carbamoyl-L-aspartate(2-) + hydron + phosphate in the cytosol. aspartate carbamoyltransferase (EC 2.1.3.2), encoded by (BDJGFDGB_01892 and BDJGFDGB_01893) or BDJGFDGB_01893.

Amino Acid Metabolism
- H2O + O-phosphonato-L-homoserine(2-) → phosphate + L-threonine zwitterion in the cytosol. threonine synthase, encoded by BDJGFDGB_02067.
- H2O + L-histidinol phosphate(1-) → L-histidinol(1+) + phosphate in the cytosol. histidinol-phosphatase, encoded by BDJGFDGB_04408.

Glycine, serine and threonine metabolism
- betaine aldehyde + H2O + NAD(1-) → glycine betaine + 2 hydron + NADH(2-) in the cytosol. betaine-aldehyde dehydrogenase (EC 1.2.1.8), encoded by BDJGFDGB_02453.

Alternate Carbon and Nitrogen source, Amines and Polyamines Metabolism
- betaine aldehyde + H2O + NADP(3-) → glycine betaine + 2 hydron + NADPH(4-) in the cytosol. betaine-aldehyde dehydrogenase (EC 1.2.1.8), encoded by BDJGFDGB_02453.

Galactose metabolism
- H2O + melibiose → alpha-D-galactose + D-glucopyranose in the cytosol. a-galactosidase (melibiose) (EC 3.2.1.20, 3.2.1.22), encoded by BDJGFDGB_01749.

Amino acids and related molecules
- H2O + 1-(5-phosphonato-beta-D-ribosyl)-5'-AMP(4-) → 1-(5-phospho-beta-D-ribosyl)-5-[(5-phospho-beta-D-ribosylamino)methylideneamino]imidazole-4-carboxamide(4-) in the cytosol. phosphoribosyl-AMP cyclohydrolase (EC 3.5.4.19), encoded by BDJGFDGB_04413.

ROS Detoxification
- 2 hydrogen peroxide → 2 H2O + dioxygen in the cytosol. catalase (EC 1.11.1.21, 1.11.1.6), encoded by BDJGFDGB_04099 or BDJGFDGB_01550.

Other Amino Acid Metabolism
- choline + NAD(1-) → betaine aldehyde + hydron + NADH(2-) in the cytosol. choline dehydrogenase (EC 1.1.1, 1.1.1.1), encoded by BDJGFDGB_02452.

Carbohydrates and related molecules
- ATP(4-) + D-gluconate → 6-phosphonatooxy-D-gluconate + ADP(3-) + hydron in the cytosol. gluconokinase (EC 2.7.1.12), encoded by BDJGFDGB_00945.
- 2-hydroxy-3-oxopropanoate + hydron + NADH(2-) ⇌ D-glycerate + NAD(1-) in the cytosol. tartronate semialdehyde reductase (EC 1.1.1, 1.1.1.60), encoded by BDJGFDGB_02664 or BDJGFDGB_00609.

Alternate Carbon
- trans-aconitate(3-) + (S)-S-adenosyl-L-methionine → (2E)-3-(methoxycarbonyl)pent-2-enedioate(2-) + S-adenosyl-L-homocysteine zwitterion in the cytosol. Trans-aconitate methyltransferase (EC 2.1.1.144), encoded by BDJGFDGB_03820.
- trans-aconitate(3-) ⇌ cis-aconitate(3-) in the cytosol. aconitate isomerase (spontaneous) (EC 5.3.3.7), spontaneous (no gene).

Biomass and maintenance functions
- ATP(4-) + H2O → ADP(3-) + hydron + phosphate in the cytosol. ATP maintenance requirement (EC 3.6.1.15, 3.6.1.3, 3.6.1.5), no gene assigned.

Benzoate degradation
- coenzyme A(4-) + 3-oxoadipyl-CoA(5-) → acetyl-CoA(4-) + succinyl-CoA(5-) in the cytosol. 3-oxoadipyl-CoA thiolase (EC 2.3.1.16, 2.3.1.174), encoded by BDJGFDGB_03662.

Glutathione metabolism
- 2 glutathionate(1-) + hydrogen peroxide → glutathione disulfide(2-) + 2 H2O in the cytosol. glutathione peridoxase (EC 1.11.1.9), encoded by BDJGFDGB_04077.

Vitamin B6 metabolism
- NADP(3-) + pyridoxine → hydron + NADPH(4-) + pyridoxal in the cytosol. Pyridoxine:NADP+4-oxidoreductase (EC 1.1.1.65), encoded by BDJGFDGB_03668.